# De Novo Triacylglycerol Biosynthesis TG(22:0/20:2(11Z,14Z)/20:3(5Z,8Z,11Z)) (PW162955)

Organism: Bos taurus
Category: Metabolic
Propagated by homology from PW037121

## Description
A triglyceride (TG, triacylglycerol, TAG, or triacylglyceride) is an ester derived from glycerol and three fatty acids. Triglycerides are the main constituents of body fat in humans and other animals, as well as vegetable fat. They are also present in the blood to enable the bidirectional transference of adipose fat and blood glucose from the liver, and are a major component of human skin oils. (Wikipedia) De novo biosynthesis of triglycerides is also known as the phosphatidic acid pathway, and it is mainly associated with the liver and adipose tissue. All membrane-localized enzymes are coloured dark green in the image. First, dihydroxyacetone phosphate (or glycerone phosphate) from glycolysis is used by the cytosolic enzyme glycerol-3-phosphate dehydrogenase [NAD(+)] to synthesize sn-glycerol 3-phosphate. Second, the mitochondrial outer membrane enzyme glycerol-3-phosphate acyltransferase esterifies an acyl-group to the sn-1 position of sn-glycerol 3-phosphate to form 1-acyl-sn-glycerol 3-phosphate (lysophosphatidic acid or LPA). The next three steps are localized to the endoplasmic reticulum membrane. The enzyme 1-acyl-sn-glycerol-3-phosphate acyltransferase converts LPA into phosphatidic acid (1,2-diacyl-sn-glycerol 3-phosphate) by esterifying an acyl-group to the sn-2 position of the glycerol backbone. Next, magnesium-dependent phosphatidate phosphatase catalyzes the conversion of phosphatidic acid into diacylglycerol. Last, the enzyme diacylglycerol O-acyltransferase synthesizes triacylglycerol from diacylglycerol and a fatty acyl-CoA.

## Proteins
Glycerol-3-phosphate dehydrogenase [NAD(+)], cytoplasmic (GPD1, Q5EA88)

## Metabolites
Coenzyme A; DG(22:0/20:2(11Z,14Z)/0:0); Dihydroxyacetone phosphate; Docosanoyl-CoA; Eicosadienoyl-CoA; Glycerol 3-phosphate; Hydrogen Ion; LysoPA(22:0/0:0); Meadoyl-CoA; NAD; NADH; PA(22:0/20:2(11Z,14Z)); Phosphate; TG(22:0/20:2(11Z,14Z)/20:3(5Z,8Z,11Z)); Water

## Reactions among these elements
1. Dihydroxyacetone phosphate + NADH => Glycerol 3-phosphate + NAD; enzyme: Glycerol-3-phosphate dehydrogenase [NAD(+)], cytoplasmic (GPD1)
2. Docosanoyl-CoA + Glycerol 3-phosphate => Coenzyme A + LysoPA(22:0/0:0); enzyme: Glycerol-3-phosphate acyltransferase (GNPAT)
3. LysoPA(22:0/0:0) + Eicosadienoyl-CoA => Coenzyme A + PA(22:0/20:2(11Z,14Z)); enzyme: 1-Acyl-sn-glycerol-3-phosphate acyltransferase
4. PA(22:0/20:2(11Z,14Z)) + Water => DG(22:0/20:2(11Z,14Z)/0:0) + Phosphate; enzyme: Phosphatidate phosphatase
5. DG(22:0/20:2(11Z,14Z)/0:0) + Meadoyl-CoA => TG(22:0/20:2(11Z,14Z)/20:3(5Z,8Z,11Z)) + Coenzyme A; enzyme: Diacylglycerol O-acyltransferase